bin42.fa_assembly.RAST.mdl (vicru93/Community-scale-metabolic-modelling-in-AD): Fatty acid biosynthesis
Organism: an organism or community that the file does not name
27 reactions and 25 genes.
The model file names no subsystems; reactions are grouped by the subsystem or pathway that their identifiers have in BiGG, VMH, KEGG or MetaCyc, so a group may be only a fragment of its pathway.

- ATP + H2CO3 + Holo-[carboxylase] -> ADP + Phosphate + H+ + Carboxybiotin-carboxyl-carrier protein in the cytosol. biotin-carboxyl-carrier-protein:carbon-dioxide ligase (ADP-forming) (EC 6.3.4.14), encoded by bin42.fa_assembly.RAST.CDS.1336_mRNA and bin42.fa_assembly.RAST.CDS.1336 and bin42.fa_assembly.RAST.CDS.831_mRNA and bin42.fa_assembly.RAST.CDS.1335 and bin42.fa_assembly.RAST.CDS.1335_mRNA and bin42.fa_assembly.RAST.CDS.831.
- NADH + 2 H+ + (2E)-Dodecenoyl-[acp] -> NAD + Dodecanoyl-ACP in the cytosol. Dodecanoyl-[acyl-carrier protein]:malonyl-CoA C-acyltransferase(decarboxylating, oxoacyl- and enoyl-reducing) (EC 1.3.1.9, 2.3.1.86), encoded by bin42.fa_assembly.RAST.CDS.96.
- Dodecanoyl-ACP + Malonyl-acyl-carrierprotein- -> CO2 + 3-oxotetradecanoyl-acp + ACP in the cytosol. dodecanoyl-[acyl-carrier-protein]:malonyl-[acyl-carrier-protein] C-acyltransferase (decarboxylating) (EC 2.3.1.180, 2.3.1.85, 2.3.1.41, 2.3.1.179, 2.3.1.86), encoded by (bin42.fa_assembly.RAST.CDS.97 and bin42.fa_assembly.RAST.CDS.97_mRNA) or (bin42.fa_assembly.RAST.CDS.1594 and bin42.fa_assembly.RAST.CDS.1594_mRNA).
- NADP + HMA <-> NADPH + 3-oxotetradecanoyl-acp in the cytosol. (3R)-3-Hydroxytetradecanoyl-[acyl-carrier-protein]:NADP+ oxidoreductase (EC 1.1.1.100, 2.3.1.86, 2.3.1.85), encoded by (bin42.fa_assembly.RAST.CDS.241 and bin42.fa_assembly.RAST.CDS.241_mRNA) or bin42.fa_assembly.RAST.CDS.94.
- CoA + H+ + hexadecanoyl-acp <-> Palmitoyl-CoA + ACP in the cytosol. [Acyl-carrier-protein] acetyltransferase, encoded by bin42.fa_assembly.RAST.CDS.95_mRNA and bin42.fa_assembly.RAST.CDS.95.
- H+ + Malonyl-CoA + ACP <-> CoA + Malonyl-acyl-carrierprotein- in the cytosol. Malonyl-CoA:[acyl-carrier-protein] S-malonyltransferase (EC 2.3.1.39, 2.3.1.86, 2.3.1.85), encoded by bin42.fa_assembly.RAST.CDS.1593 and bin42.fa_assembly.RAST.CDS.1593_mRNA and bin42.fa_assembly.RAST.CDS.93 and bin42.fa_assembly.RAST.CDS.95 and bin42.fa_assembly.RAST.CDS.95_mRNA and bin42.fa_assembly.RAST.CDS.93_mRNA.
- Butyryl-ACP + Malonyl-acyl-carrierprotein- -> CO2 + 3-Oxohexanoyl-[acp] + ACP in the cytosol. butyryl-[acyl-carrier protein]:malonyl-[acyl-carrier-protein] C-acyltransferase (decarboxylating) (EC 2.3.1.180, 2.3.1.85, 2.3.1.41, 2.3.1.179, 2.3.1.86), encoded by (bin42.fa_assembly.RAST.CDS.97 and bin42.fa_assembly.RAST.CDS.97_mRNA) or (bin42.fa_assembly.RAST.CDS.1594 and bin42.fa_assembly.RAST.CDS.1594_mRNA).
- NADP + D-3-Hydroxyhexanoyl-[acp] <-> NADPH + 3-Oxohexanoyl-[acp] in the cytosol. (3R)-3-Hydroxyhexanoyl-[acyl-carrier-protein]:NADP+ oxidoreductase (EC 1.1.1.100, 2.3.1.86, 2.3.1.85), encoded by (bin42.fa_assembly.RAST.CDS.241 and bin42.fa_assembly.RAST.CDS.241_mRNA) or bin42.fa_assembly.RAST.CDS.94.
- Acetyl-CoA + ACP <-> CoA + Acetyl-ACP in the cytosol. acetyl-CoA:[acyl-carrier-protein] S-acetyltransferase (EC 2.3.1.180, 2.3.1.85, 2.3.1.38, 2.3.1.179, 2.3.1.86), encoded by bin42.fa_assembly.RAST.CDS.1593 and bin42.fa_assembly.RAST.CDS.93_mRNA and bin42.fa_assembly.RAST.CDS.93 and bin42.fa_assembly.RAST.CDS.1593_mRNA.
- Malonyl-acyl-carrierprotein- + Acetyl-ACP -> CO2 + Acetoacetyl-ACP + ACP in the cytosol. Acyl-[acyl-carrier-protein]:malonyl-[acyl-carrier-protein] C-acyltransferase (decarboxylating) (EC 2.3.1.180, 2.3.1.85, 2.3.1.41, 2.3.1.179, 2.3.1.86), encoded by (bin42.fa_assembly.RAST.CDS.97 and bin42.fa_assembly.RAST.CDS.97_mRNA) or (bin42.fa_assembly.RAST.CDS.1594 and bin42.fa_assembly.RAST.CDS.1594_mRNA).
- NADP + (R)-3-Hydroxybutanoyl-[acyl-carrier protein] <-> NADPH + Acetoacetyl-ACP in the cytosol. (3R)-3-Hydroxybutanoyl-[acyl-carrier protein]:NADP+ oxidoreductase (EC 1.1.1.100, 2.3.1.86, 2.3.1.85), encoded by (bin42.fa_assembly.RAST.CDS.241 and bin42.fa_assembly.RAST.CDS.241_mRNA) or bin42.fa_assembly.RAST.CDS.94.
- H+ + Hexanoyl-ACP + Malonyl-acyl-carrierprotein- -> CO2 + 3-oxooctanoyl-acp + ACP in the cytosol. hexanoyl-[acyl-carrier protein]:malonyl-[acyl-carrier-protein] C-acyltransferase (decarboxylating) (EC 2.3.1.180, 2.3.1.85, 2.3.1.41, 2.3.1.179, 2.3.1.86), encoded by (bin42.fa_assembly.RAST.CDS.97 and bin42.fa_assembly.RAST.CDS.97_mRNA) or (bin42.fa_assembly.RAST.CDS.1594 and bin42.fa_assembly.RAST.CDS.1594_mRNA).
- NADP + (R)-3-Hydroxyoctanoyl-[acyl-carrier protein] <-> NADPH + H+ + 3-oxooctanoyl-acp in the cytosol. (3R)-3-Hydroxyoctanoyl-[acyl-carrier-protein]:NADP+ oxidoreductase (EC 1.1.1.100, 2.3.1.86, 2.3.1.85), encoded by (bin42.fa_assembly.RAST.CDS.241 and bin42.fa_assembly.RAST.CDS.241_mRNA) or bin42.fa_assembly.RAST.CDS.94.
- Acetyl-CoA + Malonyl-acyl-carrierprotein- -> CoA + CO2 + Acetoacetyl-ACP in the cytosol. FabH (EC 2.3.1.180), encoded by bin42.fa_assembly.RAST.CDS.97.
- Decanoyl-ACP + Malonyl-acyl-carrierprotein- -> CO2 + 3-oxododecanoyl-acp + ACP in the cytosol. Decanoyl-[acyl-carrier protein]:malonyl-[acyl-carrier-protein] C-acyltransferase (decarboxylating) (EC 2.3.1.180, 2.3.1.85, 2.3.1.41, 2.3.1.179, 2.3.1.86), encoded by (bin42.fa_assembly.RAST.CDS.97 and bin42.fa_assembly.RAST.CDS.97_mRNA) or (bin42.fa_assembly.RAST.CDS.1594 and bin42.fa_assembly.RAST.CDS.1594_mRNA).
- NADP + D-3-Hydroxydodecanoyl-[acp] <-> NADPH + 3-oxododecanoyl-acp in the cytosol. (3R)-3-Hydroxydodecanoyl-[acyl-carrier-protein]:NADP+ oxidoreductase (EC 1.1.1.100, 2.3.1.86, 2.3.1.85), encoded by (bin42.fa_assembly.RAST.CDS.241 and bin42.fa_assembly.RAST.CDS.241_mRNA) or bin42.fa_assembly.RAST.CDS.94.
- Myristoyl-ACP + Malonyl-acyl-carrierprotein- -> CO2 + 3-oxohexadecanoyl-acp + ACP in the cytosol. Tetradecanoyl-[acyl-carrier protein]:malonyl-[acyl-carrier-protein] C-acyltransferase (decarboxylating) (EC 2.3.1.180, 2.3.1.85, 2.3.1.41, 2.3.1.179, 2.3.1.86), encoded by (bin42.fa_assembly.RAST.CDS.97 and bin42.fa_assembly.RAST.CDS.97_mRNA) or (bin42.fa_assembly.RAST.CDS.1594 and bin42.fa_assembly.RAST.CDS.1594_mRNA).
- NADP + R-3-hydroxypalmitoyl-acyl-carrierprotein- <-> NADPH + 3-oxohexadecanoyl-acp in the cytosol. (3R)-3-Hydroxypalmitoyl-[acyl-carrier-protein]:NADP+ oxidoreductase (EC 1.1.1.100, 2.3.1.86, 2.3.1.85), encoded by (bin42.fa_assembly.RAST.CDS.241 and bin42.fa_assembly.RAST.CDS.241_mRNA) or bin42.fa_assembly.RAST.CDS.94.
- Octanoyl-ACP + Malonyl-acyl-carrierprotein- -> CO2 + 3-oxodecanoyl-acp + ACP in the cytosol. Octanoyl-[acyl-carrier protein]:malonyl-[acyl-carrier-protein] C-acyltransferase (decarboxylating) (EC 2.3.1.180, 2.3.1.85, 2.3.1.41, 2.3.1.179, 2.3.1.86), encoded by (bin42.fa_assembly.RAST.CDS.97 and bin42.fa_assembly.RAST.CDS.97_mRNA) or (bin42.fa_assembly.RAST.CDS.1594 and bin42.fa_assembly.RAST.CDS.1594_mRNA).
- NADP + (R)-3-Hydroxydecanoyl-[acyl-carrier protein] <-> NADPH + H+ + 3-oxodecanoyl-acp in the cytosol. (3R)-3-Hydroxydecanoyl-[acyl-carrier-protein]:NADP+ oxidoreductase (EC 1.1.1.100, 2.3.1.86, 2.3.1.85), encoded by (bin42.fa_assembly.RAST.CDS.241 and bin42.fa_assembly.RAST.CDS.241_mRNA) or bin42.fa_assembly.RAST.CDS.94.
- NADH + 2 H+ + (2E)-Decenoyl-[acp] -> NAD + Decanoyl-ACP in the cytosol. Decanoyl-[acyl-carrier protein]:malonyl-CoA C-acyltransferase(decarboxylating, oxoacyl- and enoyl-reducing) (EC 1.3.1.9, 2.3.1.86), encoded by bin42.fa_assembly.RAST.CDS.96.
- NADH + 2 H+ + But-2-enoyl-[acyl-carrier protein] -> NAD + Butyryl-ACP in the cytosol. Butyryl-[acyl-carrier protein]:malonyl-CoA C-acyltransferase(decarboxylating, oxoacyl- and enoyl-reducing) (EC 1.3.1.9, 2.3.1.86), encoded by bin42.fa_assembly.RAST.CDS.96.
- NADH + H+ + (2E)-Octenoyl-[acp] -> NAD + Octanoyl-ACP in the cytosol. Octanoyl-[acyl-carrier protein]:malonyl-CoA C-acyltransferase(decarboxylating, oxoacyl- and enoyl-reducing) (EC 1.3.1.9, 2.3.1.86), encoded by bin42.fa_assembly.RAST.CDS.96.
- ATP + Acetyl-CoA + H2CO3 -> ADP + Phosphate + H+ + Malonyl-CoA in the cytosol. Acetyl-CoA:carbon-dioxide ligase (ADP-forming) (EC 6.4.1.2), encoded by (bin42.fa_assembly.RAST.CDS.833 and bin42.fa_assembly.RAST.CDS.292 and bin42.fa_assembly.RAST.CDS.833_mRNA) or (bin42.fa_assembly.RAST.CDS.832 and bin42.fa_assembly.RAST.CDS.292 and bin42.fa_assembly.RAST.CDS.832_mRNA).
- NADH + H+ + (2E)-Hexadecenoyl-[acp] -> NAD + hexadecanoyl-acp in the cytosol. Hexadecanoyl-[acyl-carrier protein]:malonyl-CoA C-acyltransferase(decarboxylating, oxoacyl- and enoyl-reducing) (EC 1.3.1.9, 2.3.1.86), encoded by bin42.fa_assembly.RAST.CDS.96.
- NADH + 2 H+ + (2E)-Tetradecenoyl-[acp] -> NAD + Myristoyl-ACP in the cytosol. Tetradecanoyl-[acyl-carrier protein]:malonyl-CoA C-acyltransferase(decarboxylating, oxoacyl- and enoyl-reducing) (EC 1.3.1.9, 2.3.1.86), encoded by bin42.fa_assembly.RAST.CDS.96.
- NADH + H+ + (2E)-Hexenoyl-[acp] -> NAD + Hexanoyl-ACP in the cytosol. Hexanoyl-[acyl-carrier protein]:malonyl-CoA C-acyltransferase(decarboxylating, oxoacyl- and enoyl-reducing) (EC 1.3.1.9, 2.3.1.86), encoded by bin42.fa_assembly.RAST.CDS.96.